One subsystem of Saccharomyces cerevisiae_ActSeekN--2459.900716071449-2881.031673918169 (SandraCastilloPriego/CarveFungi), a genome-scale metabolic model of Saccharomyces cerevisiae: 3 reactions and 3 genes.
The model file names no subsystems; reactions are grouped by the subsystem or pathway that their identifiers have in BiGG, VMH, KEGG or MetaCyc, so a group may be only a fragment of its pathway.

- alpha-D-glucose 6-phosphate(2-) → 1D-myo-inositol 1-phosphate in the cytosol. 1D-myo-inositol-3-phosphate lyase (isomerizing) (5.5.1.4)_1, encoded by NP_012382.2. KEGG R07324.
- alpha-D-glucose 6-phosphate(2-) → 1D-myo-inositol 3-phosphate in the cytosol. 1D-myo-inositol-3-phosphate lyase (isomerizing) (5.5.1.4)_1, encoded by NP_012382.2. KEGG R07324.
- H2O + 1D-myo-inositol 3-phosphate → myo-Inositol + phosphate in the cytosol. 1D-myo-inositol 3-phosphate phosphohydrolase (3.1.3.25)_1, encoded by NP_010573.3 or NP_011912.1. KEGG R01187.

Genes: NP_010573.3, NP_011912.1, NP_012382.2

Subsystem: Streptomycin biosynthesis